One carbon pool by folate in Thermobispora bispora DSM 43833
Subsystem of KBase model GCF_000092645.1, a genome-scale metabolic model of Thermobispora bispora DSM 43833. It holds 6 reactions and 3 genes.
The model file names no subsystems; reactions are grouped by the subsystem or pathway that their identifiers have in BiGG, VMH, KEGG or MetaCyc, so a group may be only a fragment of its pathway.

1. 5-methyltetrahydrofolate:NADP+ oxidoreductase (rxn00910_c0), EC 1.5.1.20
   NADP + 5-Methyltetrahydrofolate <=> NADPH + H+ + 5-10-Methylenetetrahydrofolate  (cytosol)
   Genes: TBIS_RS06735
   KEGG R01224

2. 5,10-methylenetetrahydrofolate:NADP+ oxidoreductase (rxn00907_c0), EC 1.5.1.5
   NADP + 5-10-Methylenetetrahydrofolate <=> NADPH + 5-10-Methenyltetrahydrofolate  (cytosol)
   Genes: TBIS_RS03310
   KEGG R01220

3. 5,10-Methenyltetrahydrofolate 5-hydrolase(decyclizing) (rxn01211_c0), EC 3.5.4.9
   H2O + 5-10-Methenyltetrahydrofolate <=> H+ + 10-Formyltetrahydrofolate  (cytosol)
   Genes: TBIS_RS03310
   KEGG R01655

4. 5-methyltetrahydrofolate:NAD+ oxidoreductase (rxn04954_c0), EC 1.5.1.20
   NAD + 5-Methyltetrahydrofolate <=> NADH + H+ + 5-10-Methylenetetrahydrofolate  (cytosol)
   Genes: TBIS_RS06735
   KEGG R07168

5. 5-Formyltetrahydrofolate cyclo-ligase (ADP-forming) (rxn01653_c0), EC 6.3.3.2
   ATP + 5-Formyltetrahydrofolate => ADP + Phosphate + 5-10-Methenyltetrahydrofolate  (cytosol)
   Genes: TBIS_RS15850
   KEGG R02301

6. 5,6,7,8-Tetrahydrofolate:NADP+ oxidoreductase (rxn00686_c0), EC 1.5.1.3
   NADPH + H+ + Dihydrofolate => NADP + Tetrahydrofolate  (cytosol)
   KEGG R00939

Genes: TBIS_RS06735, TBIS_RS03310, TBIS_RS15850